One subsystem of iNmo686_input (zoey-rw/soil_microbe_GEMs), a genome-scale metabolic model of an organism or community that the file does not name: 5 reactions and 8 genes.
The model file names no subsystems; reactions are grouped by the subsystem or pathway that their identifiers have in BiGG, VMH, KEGG or MetaCyc, so a group may be only a fragment of its pathway.

- D-Glucosamine1-phosphate ⇌ D-Glucosamine phosphate in the cytosol. D-Glucosamine 1-phosphate 1,6-phosphomutase (EC 5.4.2.10), encoded by NITMOv2_RS08175 or NITMOv2_RS15955.
- Acetyl-CoA + D-Glucosamine1-phosphate → CoA + H+ + N-Acetyl-D-glucosamine1-phosphate in the cytosol. Acetyl-CoA:D-glucosamine-1-phosphate N-acetyltransferase (EC 2.3.1.157), encoded by NITMOv2_RS15770 and NITMOv2_RS15770.
- UTP + N-Acetyl-D-glucosamine1-phosphate ⇌ PPi + UDP-N-acetylglucosamine in the cytosol. UTP:N-acetyl-alpha-D-glucosamine-1-phosphate uridylyltransferase (EC 2.7.7.23), encoded by (NITMOv2_RS15770 and NITMOv2_RS15770) or NITMOv2_RS17790 or NITMOv2_RS12950 or NITMOv2_RS11140.
- UDP-N-acetylglucosamine + Phosphoenolpyruvate ⇌ Phosphate + UDP-N-acetylglucosamine enolpyruvate in the cytosol. Phosphoenolpyruvate:UDP-N-acetyl-D-glucosamine (EC 2.5.1.7), encoded by NITMOv2_RS03800.
- NADPH + H+ + UDP-N-acetylglucosamine enolpyruvate → NADP + UDP-MurNAc in the cytosol. UDP-N-acetylmuramate:NADP+ oxidoreductase (EC 1.1.1.158, 1.3.1.98), encoded by NITMOv2_RS02875.

Genes: NITMOv2_RS15770, NITMOv2_RS17790, NITMOv2_RS12950, NITMOv2_RS11140, NITMOv2_RS03800, NITMOv2_RS08175, NITMOv2_RS15955, NITMOv2_RS02875

Subsystem: Amino sugar and nucleotide sugar metabolism